# Metabolic pathways - Sphingobium sp. SYK-6 (part 7 of 8)
KEGG pathway ssy01100
Organism: Sphingobium sp. SYK-6 (Prokaryotes > Bacteria > Alphaproteobacteria > Sphingobium)
The steps and any description are KEGG's general ones. This genome's genes are matched to them by orthology.

Further reactions:
* D-Fructose 1-phosphate <=> Glycerone phosphate. D-Fructose 1-phosphate <=> Glycerone phosphate + D-Glyceraldehyde (R02568, EC 4.1.2.13). Catalysed by fructose-bisphosphate aldolase, class I: SLG_23320.
* D-Mannose <=> D-Mannose 6-phosphate. Protein N(pi)-phospho-L-histidine + D-Mannose <=> Protein histidine + D-Mannose 6-phosphate (R02630, EC 2.7.1.191). Catalysed by mannose PTS system EIIA component: SLG_14750.
* beta-D-Glucose <=> beta-D-Glucose 6-phosphate. ATP + beta-D-Glucose <=> ADP + beta-D-Glucose 6-phosphate (R01600, EC 2.7.1.2). Catalysed by glucokinase: glk.
* CTP <=> CMP. CTP + H2O <=> CMP + Diphosphate (R00515, EC 3.6.1.9). Catalysed by nucleoside triphosphate diphosphatase: SLG_17920.
* CMP <=> Cytidine. CMP + H2O <=> Cytidine + Orthophosphate (R00511, EC 3.1.3.5). Catalysed by 5'-nucleotidase: SLG_08280; 5'/3'-nucleotidase: surE.
* Cytidine <=> Uridine. Cytidine + H2O <=> Uridine + Ammonia (R01878, EC 3.5.4.5). Catalysed by cytidine deaminase: cdd (SLG_32390).
* CDP <=> CMP. ATP + CMP <=> ADP + CDP (R00512, EC 2.7.4.25). Catalysed by CMP/dCMP kinase: cmk (SLG_16570).
* dCTP <=> dUTP. dCTP + H2O <=> dUTP + Ammonia (R02325, EC 3.5.4.13). Catalysed by dCTP deaminase: dcd (SLG_32410).
* dUDP <=> dUMP. ATP + dUMP <=> ADP + dUDP (R02098, EC 2.7.4.9). Catalysed by dTMP kinase: tmk.
* (S)-5-Amino-3-oxohexanoic acid <=> L-3-Aminobutyryl-CoA. (S)-5-Amino-3-oxohexanoic acid + Acetyl-CoA <=> L-3-Aminobutyryl-CoA + Acetoacetate (R10564, EC 2.3.1.247). Catalysed by 3-keto-5-aminohexanoate cleavage enzyme: SLG_14250, SLG_24820.
* L-Serine <=> 5,10-Methylenetetrahydromethanopterin. L-Serine + 5,6,7,8-Tetrahydromethanopterin <=> 5,10-Methylenetetrahydromethanopterin + Glycine + H2O (R09099, EC 2.1.2.1). Catalysed by glycine hydroxymethyltransferase: glyA.
* N-Acetyl-D-glucosamine <=> N-Acetyl-alpha-D-glucosamine 1-phosphate. N-Acetyl-D-glucosamine + ATP <=> N-Acetyl-alpha-D-glucosamine 1-phosphate + ADP (R08968, EC 2.7.1.162, 2.7.1.-). Catalysed by N-acetylmuramate 1-kinase: SLG_14620.
* Chitobiose <=> N-Acetyl-D-glucosamine. Chitobiose + H2O <=> 2 N-Acetyl-D-glucosamine (R00022, EC 3.2.1.52). Catalysed by beta-N-acetylhexosaminidase: nagZ (SLG_05740).
* Uroporphyrinogen I <=> Coproporphyrinogen I. Uroporphyrinogen I <=> Coproporphyrinogen I + 4 CO2 (R04972, EC 4.1.1.37). Catalysed by uroporphyrinogen decarboxylase: hemE.
* Heme <=> Heme O. Heme + H2O + trans,trans-Farnesyl diphosphate <=> Heme O + Diphosphate (R07411, EC 2.5.1.141). Catalysed by heme o synthase: ctaB (SLG_08380).
* Heme O <=> Heme A. Heme O + H2O + 2 Acceptor <=> Heme A + 2 Reduced acceptor (R07412, EC 1.17.99.9). Catalysed by heme a synthase: ctaA (SLG_38560).
* L-Proline <=> Hydroxyproline. L-Proline + 2-Oxoglutarate + Oxygen <=> Hydroxyproline + Succinate + CO2 (R01252, EC 1.14.11.2). Catalysed by prolyl 4-hydroxylase: SLG_08240, SLG_13730.
* Hydroxyproline <=> L-1-Pyrroline-3-hydroxy-5-carboxylate. Hydroxyproline + NAD+ <=> L-1-Pyrroline-3-hydroxy-5-carboxylate + NADH + H+ (R03291, EC 1.5.1.2). Catalysed by pyrroline-5-carboxylate reductase: proC.
* Hydroxyproline <=> L-1-Pyrroline-3-hydroxy-5-carboxylate. Hydroxyproline + NADP+ <=> L-1-Pyrroline-3-hydroxy-5-carboxylate + NADPH + H+ (R03293, EC 1.5.1.2). Catalysed by pyrroline-5-carboxylate reductase: proC.
* L-Proline <=> D-Proline (R01255, EC 5.1.1.4). Catalysed by proline racemase: SLG_18300.
* alpha-D-Ribose 1-phosphate <=> D-Ribose 5-phosphate (R01057, EC 5.4.2.2). Catalysed by phosphoglucomutase: pgm.
* UMP <=> UTP. UTP + H2O <=> UMP + Diphosphate (R00662, EC 3.6.1.9). Catalysed by nucleoside triphosphate diphosphatase: SLG_17920.
* UMP <=> Uridine. UMP + H2O <=> Uridine + Orthophosphate (R00963, EC 3.1.3.5). Catalysed by 5'-nucleotidase: SLG_08280; 5'/3'-nucleotidase: surE.
* Thiamin diphosphate <=> Thiamin triphosphate. Thiamin diphosphate + ADP <=> Thiamin triphosphate + AMP (R11319, EC 2.7.4.3). Catalysed by adenylate kinase: adk.
* Inositol 1-phosphate <=> myo-Inositol. Inositol 1-phosphate + H2O <=> myo-Inositol + Orthophosphate (R01185, EC 3.1.3.25). Catalysed by myo-inositol-1(or 4)-monophosphatase: SLG_09130, suhB, SLG_31820.
* Triacylated phosphatidyl-myo-inositol monomannoside <=> Triacylated phosphatidyl-myo-inositol dimannoside. GDP-D-mannose + Triacylated phosphatidyl-myo-inositol monomannoside <=> GDP + Triacylated phosphatidyl-myo-inositol dimannoside (R12041, EC 2.4.1.346). Catalysed by phosphatidyl-myo-inositol dimannoside synthase: SLG_24160.
* Triacylated phosphatidyl-myo-inositol dimannoside <=> Triacylated phosphatidyl-myo-inositol trimannoside. GDP-D-mannose + Triacylated phosphatidyl-myo-inositol dimannoside <=> GDP + Triacylated phosphatidyl-myo-inositol trimannoside (R11994, EC 2.4.1.-). Catalysed by alpha-1,6-mannosyltransferase: SLG_08690.
* Phosphatidyl-myo-inositol monomannoside <=> Phosphatidyl-myo-inositol dimannoside. GDP-D-mannose + Phosphatidyl-myo-inositol monomannoside <=> GDP + Phosphatidyl-myo-inositol dimannoside (R12040, EC 2.4.1.346). Catalysed by phosphatidyl-myo-inositol dimannoside synthase: SLG_24160.
* Menaquinone <=> Menaquinol. Menaquinone + H+ + NADH <=> Menaquinol + NAD+ (R02964, EC 1.6.5.2). Catalysed by NAD(P)H dehydrogenase (quinone): SLG_04650; NAD(P)H dehydrogenase (quinone): SLG_07320, SLG_28650.
* 4-Hydroxybenzoate <=> 4-Hydroxybenzaldehyde. 4-Hydroxybenzaldehyde + NAD+ + H2O <=> 4-Hydroxybenzoate + NADH + H+ (R01293, EC 1.2.1.28). Catalysed by benzaldehyde dehydrogenase (NAD): ligV.
* 4-Hydroxybenzaldehyde <=> 4-Cresol. 4-Cresol + 4 Oxidized azurin + H2O <=> 4-Hydroxybenzaldehyde + 4 Reduced azurin + 4 H+ (R02675, EC 1.17.9.1). Catalysed by 4-cresol dehydrogenase (hydroxylating) flavoprotein subunit: SLG_11340, SLG_11370, SLG_27820, SLG_38080.
* 3,4-Dihydroxybenzoate <=> 4-Carboxy-2-hydroxymuconate semialdehyde. 3,4-Dihydroxybenzoate + Oxygen <=> 4-Carboxy-2-hydroxymuconate semialdehyde (R01632, EC 1.13.11.8). Catalysed by protocatechuate 4,5-dioxygenase, alpha chain: SLG_01790, ligA (SLG_12510), SLG_37530; protocatechuate 4,5-dioxygenase, beta chain: SLG_01800, ligB (SLG_12500), SLG_37520.
* 4-Hydroxybenzoate <=> 3,4-Dihydroxybenzoate. 4-Hydroxybenzoate + Oxygen + NADPH + H+ <=> 3,4-Dihydroxybenzoate + NADP+ + H2O (R01298, EC 1.14.13.2). Catalysed by p-hydroxybenzoate 3-monooxygenase: pobA (SLG_16860).
* 2-Polyprenyl-6-methoxyphenol <=> 2-Polyprenyl-6-methoxy-1,4-benzoquinone. 2-Polyprenyl-6-methoxyphenol + Oxygen <=> 2-Polyprenyl-6-methoxy-1,4-benzoquinone + H2O (R08773, EC 1.14.13.-). Catalysed by 2-octaprenyl-6-methoxyphenol hydroxylase: SLG_30630.
* 2-Polyprenyl-6-methoxy-1,4-benzoquinone <=> 2-Polyprenyl-3-methyl-6-methoxy-1,4-benzoquinone. 2-Polyprenyl-6-methoxy-1,4-benzoquinone + S-Adenosyl-L-methionine <=> 2-Polyprenyl-3-methyl-6-methoxy-1,4-benzoquinone + S-Adenosyl-L-homocysteine (R08774). Catalysed by demethylmenaquinone methyltransferase / 2-methoxy-6-polyprenyl-1,4-benzoquinol methylase: ubiE.
* 2-Polyprenyl-3-methyl-6-methoxy-1,4-benzoquinone <=> 2-Polyprenyl-3-methyl-5-hydroxy-6-methoxy-1,4-benzoquinone. 2-Polyprenyl-3-methyl-6-methoxy-1,4-benzoquinone + Reduced acceptor + Oxygen <=> 2-Polyprenyl-3-methyl-5-hydroxy-6-methoxy-1,4-benzoquinone + Acceptor + H2O (R08775, EC 1.14.13.-). Catalysed by 3-demethoxyubiquinol 3-hydroxylase: SLG_31670.
* Links Ubiquinol and Ubiquinone. 2 Ubiquinol + Oxygen + 4 H+ <=> 2 Ubiquinone + 2 H2O + 4 H+ (R11325, EC 7.1.1.7). Catalysed by cytochrome bd ubiquinol oxidase subunit I: cydA (SLG_28440); cytochrome bd ubiquinol oxidase subunit II: cydB (SLG_28430).
* Carboxynorspermidine <=> Norspermidine. Carboxynorspermidine <=> Norspermidine + CO2 (R09082, EC 4.1.1.96). Catalysed by carboxynorspermidine decarboxylase: SLG_24410.
* meso-2,6-Diaminoheptanedioate <=> UDP-N-acetylmuramoyl-L-alanyl-gamma-D-glutamyl-meso-2,6-diaminopimelate. ATP + UDP-N-acetylmuramoyl-L-alanyl-D-glutamate + meso-2,6-Diaminoheptanedioate <=> ADP + Orthophosphate + UDP-N-acetylmuramoyl-L-alanyl-gamma-D-glutamyl-meso-2,6-diaminopimelate (R02788, EC 6.3.2.13). Catalysed by UDP-N-acetylmuramoyl-L-alanyl-D-glutamate--2,6-diaminopimelate ligase: murE (SLG_05880).
* UDP-N-acetylmuramoyl-L-alanyl-gamma-D-glutamyl-meso-2,6-diaminopimelate <=> UDP-N-acetylmuramoyl-L-alanyl-D-glutamyl-6-carboxy-L-lysyl-D-alanyl-D-alanine. ATP + UDP-N-acetylmuramoyl-L-alanyl-gamma-D-glutamyl-meso-2,6-diaminopimelate + D-Alanyl-D-alanine <=> ADP + Orthophosphate + UDP-N-acetylmuramoyl-L-alanyl-D-glutamyl-6-carboxy-L-lysyl-D-alanyl-D-alanine (R04617, EC 6.3.2.10). Catalysed by UDP-N-acetylmuramoyl-tripeptide--D-alanyl-D-alanine ligase: murF (SLG_05890).
* UDP-N-acetylmuramoyl-L-alanyl-D-glutamyl-6-carboxy-L-lysyl-D-alanyl-D-alanine <=> Undecaprenyl-diphospho-N-acetylmuramoyl-L-alanyl-D-glutamyl-meso-2,6-diaminopimeloyl-D-alanyl-D-alanine. UDP-N-acetylmuramoyl-L-alanyl-D-glutamyl-6-carboxy-L-lysyl-D-alanyl-D-alanine + di-trans,poly-cis-Undecaprenyl phosphate <=> UMP + Undecaprenyl-diphospho-N-acetylmuramoyl-L-alanyl-D-glutamyl-meso-2,6-diaminopimeloyl-D-alanyl-D-alanine (R05630, EC 2.7.8.13). Catalysed by phospho-N-acetylmuramoyl-pentapeptide-transferase: mraY (SLG_05900).
* Undecaprenyl-diphospho-N-acetylmuramoyl-L-alanyl-D-glutamyl-meso-2,6-diaminopimeloyl-D-alanyl-D-alanine <=> Undecaprenyl-diphospho-N-acetylmuramoyl-(N-acetylglucosamine)-L-alanyl-D-glutamyl-meso-2,6-diaminopimeloyl-D-alanyl-D-alanine. Undecaprenyl-diphospho-N-acetylmuramoyl-L-alanyl-D-glutamyl-meso-2,6-diaminopimeloyl-D-alanyl-D-alanine + UDP-N-acetyl-alpha-D-glucosamine <=> Undecaprenyl-diphospho-N-acetylmuramoyl-(N-acetylglucosamine)-L-alanyl-D-glutamyl-meso-2,6-diaminopimeloyl-D-alanyl-D-alanine + UDP (R05032, EC 2.4.1.227). Catalysed by UDP-N-acetylglucosamine--N-acetylmuramyl-(pentapeptide) pyrophosphoryl-undecaprenol N-acetylglucosamine transferase: murG (SLG_05930).
* UDP-glucose <=> D-Glucose 1-phosphate. UDP-glucose + H2O <=> UMP + D-Glucose 1-phosphate (R00287, EC 3.6.1.9). Catalysed by nucleoside triphosphate diphosphatase: SLG_17920.
* Sucrose <=> D-Glucose + D-Fructose. Sucrose + H2O <=> D-Fructose + D-Glucose (R00801, EC 3.2.1.20). Catalysed by alpha-glucosidase: SLG_07190.
* D-Glucose <=> Sucrose. D-Glucose + Levan <=> Sucrose + Levan (R05140, EC 2.4.1.10). Catalysed by levansucrase: SLG_08170.
* UDP-glucose <=> alpha,alpha'-Trehalose 6-phosphate. UDP-glucose + alpha-D-Glucose 6-phosphate <=> UDP + alpha,alpha'-Trehalose 6-phosphate (R02737, EC 2.4.1.15). Catalysed by trehalose 6-phosphate synthase: otsA (SLG_04490).
* alpha,alpha'-Trehalose 6-phosphate <=> alpha,alpha-Trehalose. alpha,alpha'-Trehalose 6-phosphate + H2O <=> alpha,alpha-Trehalose + Orthophosphate (R02778, EC 3.1.3.12). Catalysed by trehalose 6-phosphate phosphatase: SLG_04510.
* D-Glucuronolactone <=> D-Glucarate. D-Glucuronolactone + NAD+ + 2 H2O <=> D-Glucarate + NADH + H+ (R02957, EC 1.2.1.3). Catalysed by aldehyde dehydrogenase (NAD+): SLG_07270, SLG_12020, SLG_20400, SLG_27920, SLG_28320.
* O-Succinyl-L-homoserine <=> L-Homocysteine. O-Succinyl-L-homoserine + Hydrogen sulfide <=> L-Homocysteine + Succinate (R01288, EC 2.5.1.-). Catalysed by O-succinylhomoserine sulfhydrylase: metB (SLG_25760).
* Toluate <=> cis-1,2-Dihydroxy-4-methylcyclohexa-3,5-diene-1-carboxylate. Toluate + Oxygen + NADPH + H+ <=> cis-1,2-Dihydroxy-4-methylcyclohexa-3,5-diene-1-carboxylate + NADP+ (R05291, EC 1.14.12.-). Catalysed by benzoate/toluate 1,2-dioxygenase subunit alpha: SLG_16640; benzoate/toluate 1,2-dioxygenase subunit beta: SLG_16650.
* Indole-3-acetaldehyde <=> Indole-3-acetate. Indole-3-acetaldehyde + NAD+ + H2O <=> Indole-3-acetate + NADH + H+ (R02678, EC 1.2.1.3). Catalysed by aldehyde dehydrogenase (NAD+): SLG_07270, SLG_12020, SLG_20400, SLG_27920, SLG_28320.
* (Indol-3-yl)acetamide <=> Indole-3-acetate. (Indol-3-yl)acetamide + H2O <=> Indole-3-acetate + Ammonia (R03096, EC 3.5.1.4). Catalysed by amidase: SLG_20880.
* 4-Hydroxybenzoyl-CoA <=> 4-Hydroxybenzoate. 4-Hydroxybenzoyl-CoA + H2O <=> 4-Hydroxybenzoate + CoA (R01301, EC 3.1.2.23). Catalysed by 4-hydroxybenzoyl-CoA thioesterase: SLG_12450.
* 3,4-Dihydroxyphenylacetaldehyde <=> 3,4-Dihydroxyphenylacetate. 3,4-Dihydroxyphenylacetaldehyde + NAD+ + H2O <=> 3,4-Dihydroxyphenylacetate + NADH + H+ (R03300, EC 1.2.1.39). Catalysed by phenylacetaldehyde dehydrogenase: SLG_09510, SLG_11410, feaB.
* Formylanthranilate <=> Anthranilate. Formylanthranilate + H2O <=> Formate + Anthranilate (R00988, EC 3.5.1.9). Catalysed by arylformamidase: SLG_09430, SLG_12090.
* 3-Hydroxyanthranilate <=> Cinnavalininate. 2 3-Hydroxyanthranilate + 4 Oxygen <=> Cinnavalininate + 2 Superoxide + 2 Hydrogen peroxide + 2 H+ (R02670, EC 1.11.1.21, 1.11.1.6). Catalysed by catalase: SLG_10700; catalase-peroxidase: katG.
* Nicotinate D-ribonucleotide <=> Deamino-NAD+. Deamino-NAD+ + H2O <=> AMP + Nicotinate D-ribonucleotide (R03004, EC 3.6.1.22, 3.6.1.9). Catalysed by NAD+ diphosphatase: SLG_31840; nucleoside triphosphate diphosphatase: SLG_17920.
* Nicotinate D-ribonucleotide <=> Nicotinate D-ribonucleoside. Nicotinate D-ribonucleotide + H2O <=> Nicotinate D-ribonucleoside + Orthophosphate (R03346, EC 3.1.3.5). Catalysed by 5'-nucleotidase: SLG_08280; 5'/3'-nucleotidase: surE.
* NAD+ <=> NADP+. ATP + NAD+ <=> ADP + NADP+ (R00104, EC 2.7.1.23). Catalysed by NAD+ kinase: ppnK (SLG_20380).
* NAD+ <=> NADP+. NADPH + NAD+ <=> NADP+ + NADH (R00112, EC 1.6.1.1). Catalysed by NAD(P) transhydrogenase: SLG_33790.
* NAD+ <=> Nicotinamide. NAD+ + Histone N6-acetyl-L-lysine + H2O <=> Nicotinamide + Histone-L-lysine + O-Acetyl-ADP-ribose + H+ (R10633, EC 2.3.1.286). Catalysed by NAD-dependent protein deacetylase/lipoamidase: npdA (SLG_06790).
* NAD+ <=> Nicotinamide. NAD+ + Protein N6-acetyl-L-lysine + H2O <=> Nicotinamide + Protein lysine + O-Acetyl-ADP-ribose + H+ (R10634, EC 2.3.1.286). Catalysed by NAD-dependent protein deacetylase/lipoamidase: npdA.
* NAD+ <=> NADP+. NADPH + NAD+ + H+ <=> NADP+ + NADH + H+ (R13176, EC 7.1.1.1). Catalysed by proton-translocating NAD(P)+ transhydrogenase subunit alpha: pntAB (SLG_15720), pntAA (SLG_15730); proton-translocating NAD(P)+ transhydrogenase subunit beta: pntB (SLG_15710).
* dGDP <=> dGTP. dGTP + Pyruvate <=> dGDP + Phosphoenolpyruvate (R01858, EC 2.7.1.40). Catalysed by pyruvate kinase: pyk.
* dGDP <=> dGMP. ATP + dGMP <=> ADP + dGDP (R02090, EC 2.7.4.8). Catalysed by guanylate kinase: gmk.
* dCDP <=> dCMP. ATP + dCMP <=> ADP + dCDP (R01665, EC 2.7.4.25). Catalysed by CMP/dCMP kinase: cmk.
* 4-Methyl-2-oxopentanoate <=> L-Leucine. L-Leucine + H2O + NAD+ <=> 4-Methyl-2-oxopentanoate + Ammonia + NADH + H+ (R01088, EC 1.4.1.9). Catalysed by leucine dehydrogenase: SLG_13460.
* Links Enzyme N6-(lipoyl)lysine + 4-Methyl-2-oxopentanoate and [Dihydrolipoyllysine-residue (2-methylpropanoyl)transferase] S-(3-methylbutanoyl)dihydrolipoyllysine. 4-Methyl-2-oxopentanoate + Enzyme N6-(lipoyl)lysine <=> [Dihydrolipoyllysine-residue (2-methylpropanoyl)transferase] S-(3-methylbutanoyl)dihydrolipoyllysine + CO2 (R01702, EC 1.2.4.4). Catalysed by 2-oxoisovalerate dehydrogenase E1 component subunit alpha: bkdA1; 2-oxoisovalerate dehydrogenase E1 component subunit beta: bkdA2.
* L-Alanine <=> Pyruvate. L-Alanine + NAD+ + H2O <=> Pyruvate + Ammonia + NADH + H+ (R00396, EC 1.4.1.1). Catalysed by alanine dehydrogenase: ald (SLG_17620).
* L-Alanine <=> D-Alanine (R00401, EC 5.1.1.1). Catalysed by alanine racemase: alr (SLG_24650).
* (1R,6S)-1,6-Dihydroxycyclohexa-2,4-diene-1-carboxylate <=> Benzoate. Benzoate + NADPH + H+ + Oxygen <=> (1R,6S)-1,6-Dihydroxycyclohexa-2,4-diene-1-carboxylate + NADP+ (R05622, EC 1.14.12.10). Catalysed by benzoate/toluate 1,2-dioxygenase subunit alpha: SLG_16640; benzoate/toluate 1,2-dioxygenase subunit beta: SLG_16650.
* Formate <=> CO2. Formate + NAD+ <=> H+ + CO2 + NADH (R00519, EC 1.17.1.9). Catalysed by formate dehydrogenase: SLG_19150; formate dehydrogenase major subunit: SLG_12910; formate dehydrogenase iron-sulfur subunit: SLG_12930; formate dehydrogenase subunit delta: SLG_12900, SLG_18500; formate dehydrogenase subunit gamma: SLG_12940.
* 4-Guanidinobutanamide <=> 4-Guanidinobutanoate. 4-Guanidinobutanamide + H2O <=> 4-Guanidinobutanoate + Ammonia (R03180, EC 3.5.1.4). Catalysed by amidase: SLG_20880.
* Indole <=> L-Tryptophan. L-Serine + Indole <=> L-Tryptophan + H2O (R00674, EC 4.2.1.20). Catalysed by tryptophan synthase alpha chain: trpA; tryptophan synthase beta chain: trpB.
* Pyridoxal phosphate <=> Pyridoxamine phosphate. Pyridoxamine phosphate + H2O + Oxygen <=> Pyridoxal phosphate + Ammonia + Hydrogen peroxide (R00277, EC 1.4.3.5). Catalysed by pyridoxamine 5'-phosphate oxidase: pdxH.
* D-Gluconic acid <=> D-Glucono-1,5-lactone. D-Glucono-1,5-lactone + H2O <=> D-Gluconic acid (R01519, EC 3.1.1.17). Catalysed by gluconolactonase: SLG_04800.
* D-Glucono-1,5-lactone <=> D-Glucose. D-Glucose + Ubiquinone <=> D-Glucono-1,5-lactone + Ubiquinol (R06620, EC 1.1.5.2). Catalysed by quinoprotein glucose dehydrogenase: SLG_04410.
* O-Phospho-L-serine <=> L-Cysteine. O-Phospho-L-serine + Hydrogen sulfide <=> L-Cysteine + Orthophosphate (R07274, EC 2.5.1.47). Catalysed by cysteine synthase: cysK.
* 3-Hydroxy-9,10-secoandrosta-1,3,5(10)-triene-9,17-dione <=> 3,4-Dihydroxy-9,10-secoandrosta-1,3,5(10)-triene-9,17-dione. 3-Hydroxy-9,10-secoandrosta-1,3,5(10)-triene-9,17-dione + Reduced FMN + Oxygen <=> 3,4-Dihydroxy-9,10-secoandrosta-1,3,5(10)-triene-9,17-dione + FMN + H2O (R09819, EC 1.14.14.12). Catalysed by 3-hydroxy-9,10-secoandrosta-1,3,5(10)-triene-9,17-dione monooxygenase: SLG_18380; 3-hydroxy-9,10-secoandrosta-1,3,5(10)-triene-9,17-dione monooxygenase reductase component: SLG_03810.
* Thymine <=> Thymidine. Thymidine + Orthophosphate <=> Thymine + 2-Deoxy-D-ribose 1-phosphate (R01570, EC 2.4.2.4). Catalysed by thymidine phosphorylase: SLG_p_00920.
* Thymidine <=> dTMP. ATP + Thymidine <=> ADP + dTMP (R01567, EC 2.7.1.21). Catalysed by thymidine kinase: tdk (SLG_11640).
* dTTP <=> dTMP. dTTP + H2O <=> dTMP + Diphosphate (R11323, EC 3.6.1.9). Catalysed by nucleoside triphosphate diphosphatase: SLG_17920.
* Thymidine <=> dTMP. dTMP + H2O <=> Thymidine + Orthophosphate (R01569, EC 3.1.3.5). Catalysed by 5'-nucleotidase: SLG_08280; 5'/3'-nucleotidase: surE.
* 7,8-Diaminononanoate <=> 8-Amino-7-(carboxyamino)nonanoate. 7,8-Diaminononanoate + CO2 <=> 8-Amino-7-(carboxyamino)nonanoate (R12933, EC 6.3.3.3). Catalysed by dethiobiotin synthetase: bioC, bioD.
* Pimeloyl-CoA <=> 6-Carboxyhex-2-enoyl-CoA. Pimeloyl-CoA + NAD+ <=> 6-Carboxyhex-2-enoyl-CoA + NADH + H+ (R05311, EC 1.3.1.62). Catalysed by pimeloyl-CoA dehydrogenase large subunit: SLG_07640.
* 3-Hydroxypimeloyl-CoA <=> 3-Oxopimeloyl-CoA. 3-Hydroxypimeloyl-CoA + NAD+ <=> 3-Oxopimeloyl-CoA + NADH + H+ (R05305, EC 1.1.1.35). Catalysed by 3-hydroxyacyl-CoA dehydrogenase / enoyl-CoA hydratase / 3-hydroxybutyryl-CoA epimerase: fadJ.
* Biotin <=> Biotinyl-5'-AMP. ATP + Biotin <=> Diphosphate + Biotinyl-5'-AMP (R01074, EC 6.3.4.15). Catalysed by BirA family transcriptional regulator, biotin operon repressor / biotin---[acetyl-CoA-carboxylase] ligase: birA (SLG_23040).
* Biotinyl-5'-AMP <=> Holo-[carboxylase]. Biotinyl-5'-AMP + Apo-[carboxylase] <=> AMP + Holo-[carboxylase] (R05145, EC 6.3.4.15). Catalysed by BirA family transcriptional regulator, biotin operon repressor / biotin---[acetyl-CoA-carboxylase] ligase: birA.
* HCO3- <=> CO2. HCO3- + H+ <=> CO2 + H2O (R10092, EC 4.2.1.1). Catalysed by carbonic anhydrase: SLG_18040, SLG_29970.
* Maltose <=> D-Glucose. Maltose + H2O <=> 2 D-Glucose (R00028, EC 3.2.1.20). Catalysed by alpha-glucosidase: SLG_07190.
* Maltose <=> D-Glucose. Amylose + n D-Glucose <=> n Maltose (R05196, EC 2.4.1.25). Catalysed by 4-alpha-glucanotransferase: malQ.
* Tetrahydrobiopterin <=> 4a-Hydroxytetrahydrobiopterin. L-Phenylalanine + Tetrahydrobiopterin + Oxygen <=> L-Tyrosine + 4a-Hydroxytetrahydrobiopterin (R07211, EC 1.14.16.1). Catalysed by phenylalanine-4-hydroxylase: phhA.
* 4a-Hydroxytetrahydrobiopterin <=> Dihydrobiopterin. 4a-Hydroxytetrahydrobiopterin <=> Dihydrobiopterin + H2O (R04734, EC 4.2.1.96). Catalysed by 4a-hydroxytetrahydrobiopterin dehydratase: SLG_08480.
* Tetrahydrobiopterin <=> 7,8-Dihydrobiopterin. Tetrahydrobiopterin + NADP+ <=> 7,8-Dihydrobiopterin + NADPH + H+ (R11765, EC 1.5.1.3). Catalysed by dihydrofolate reductase: folA.
* Ectoine <=> 5-Hydroxyectoine. Ectoine + 2-Oxoglutarate + Oxygen <=> 5-Hydroxyectoine + Succinate + CO2 (R08050, EC 1.14.11.55). Catalysed by ectoine hydroxylase: ectD (SLG_08070).
* 3-Dehydrosphinganine <=> Oxidized ceramide. 3-Dehydrosphinganine + Acyl-CoA <=> Oxidized ceramide + CoA (R13552, EC 2.3.1.-). Catalysed by bacterial ceramide synthase: SLG_01130.
* Galactosylceramide <=> Sulfatide. Sulfatide + H2O <=> Galactosylceramide + Sulfate (R04856, EC 3.1.6.1). Catalysed by arylsulfatase: SLG_10610.
* 2-Hydroxy-5-carboxymethylmuconate semialdehyde <=> 5-Carboxymethyl-2-hydroxymuconate. 2-Hydroxy-5-carboxymethylmuconate semialdehyde + NADP+ + H2O <=> 5-Carboxymethyl-2-hydroxymuconate + NADPH + H+ (R04419, EC 1.1.1.312). Catalysed by 2-hydroxy-4-carboxymuconate semialdehyde hemiacetal dehydrogenase: ligC.
* S-(Hydroxymethyl)glutathione <=> S-Formylglutathione. S-(Hydroxymethyl)glutathione + NAD+ <=> S-Formylglutathione + NADH + H+ (R06983, EC 1.1.1.284). Catalysed by S-(hydroxymethyl)glutathione dehydrogenase / alcohol dehydrogenase: SLG_09790, SLG_18870.
* S-Formylglutathione <=> Formate. S-Formylglutathione + H2O <=> Formate + Glutathione (R00527, EC 3.1.2.12). Catalysed by S-formylglutathione hydrolase: SLG_09820, SLG_18850.
* Molybdoenzyme molybdenum cofactor <=> Guanylyl molybdenum cofactor. Molybdoenzyme molybdenum cofactor + GTP <=> Guanylyl molybdenum cofactor + Diphosphate (R11581, EC 2.7.7.77). Catalysed by molybdenum cofactor guanylyltransferase: mobA (SLG_12920).
* Molybdoenzyme molybdenum cofactor <=> Cytidylyl molybdenum cofactor. Molybdoenzyme molybdenum cofactor + CTP <=> Cytidylyl molybdenum cofactor + Diphosphate (R11582, EC 2.7.7.76). Catalysed by molybdenum cofactor cytidylyltransferase: SLG_16200.
* 5-Oxoproline <=> L-Glutamate. ATP + 5-Oxoproline + 2 H2O <=> ADP + Orthophosphate + L-Glutamate (R00251, EC 3.5.2.9). Catalysed by 5-oxoprolinase (ATP-hydrolysing): SLG_36780.
* Propanoate <=> Propanoyl-CoA. ATP + Propanoate + CoA <=> ADP + Orthophosphate + Propanoyl-CoA (R00920, EC 6.2.1.13). Catalysed by acetate---CoA ligase (ADP-forming): SLG_07660, ferA, SLG_35010.
* Propanoate <=> Propanoyl-CoA. ATP + Propanoate + CoA <=> AMP + Diphosphate + Propanoyl-CoA (R00925, EC 6.2.1.1). Catalysed by acetyl-CoA synthetase: acs.
* Propanoate <=> Propanoyl phosphate. ATP + Propanoate <=> ADP + Propanoyl phosphate (R01353, EC 2.7.2.1). Catalysed by acetate kinase: ackA.
* D-Tagatose 6-phosphate <=> D-Tagatose 1,6-bisphosphate. D-Tagatose 6-phosphate + ATP <=> D-Tagatose 1,6-bisphosphate + ADP (R03236, EC 2.7.1.11). Catalysed by 6-phosphofructokinase 2: SLG_20410.
* D-Tagatose 6-phosphate <=> D-Tagatose 1,6-bisphosphate. CTP + D-Tagatose 6-phosphate <=> CDP + D-Tagatose 1,6-bisphosphate (R03237, EC 2.7.1.11). Catalysed by 6-phosphofructokinase 2: SLG_20410.
* D-Tagatose 6-phosphate <=> D-Tagatose 1,6-bisphosphate. UTP + D-Tagatose 6-phosphate <=> UDP + D-Tagatose 1,6-bisphosphate (R03238, EC 2.7.1.11). Catalysed by 6-phosphofructokinase 2: SLG_20410.
* D-Tagatose 6-phosphate <=> D-Tagatose 1,6-bisphosphate. ITP + D-Tagatose 6-phosphate <=> IDP + D-Tagatose 1,6-bisphosphate (R03239, EC 2.7.1.11). Catalysed by 6-phosphofructokinase 2: SLG_20410.
* myo-Inositol 4-phosphate <=> myo-Inositol. myo-Inositol 4-phosphate + H2O <=> myo-Inositol + Orthophosphate (R01186, EC 3.1.3.25). Catalysed by myo-inositol-1(or 4)-monophosphatase: SLG_09130, suhB, SLG_31820.
* Agmatine <=> N-Carbamoylputrescine. Agmatine + H2O <=> N-Carbamoylputrescine + Ammonia (R01416, EC 3.5.3.12). Catalysed by agmatine deiminase: SLG_29920.
* N-Carbamoylputrescine <=> Putrescine. N-Carbamoylputrescine + H2O <=> Putrescine + CO2 + Ammonia (R01152, EC 3.5.1.53). Catalysed by N-carbamoylputrescine amidase: SLG_29930.
* 4-Aminobutyraldehyde <=> 4-Aminobutanoate. 4-Aminobutyraldehyde + NADP+ + H2O <=> 4-Aminobutanoate + NADPH + H+ (R01986, EC 1.2.1.3). Catalysed by aldehyde dehydrogenase (NAD+): SLG_07270, SLG_12020, SLG_20400, SLG_27920, SLG_28320.
* 4-Aminobutyraldehyde <=> 4-Aminobutanoate. 4-Aminobutyraldehyde + NAD+ + H2O <=> 4-Aminobutanoate + NADH + H+ (R02549, EC 1.2.1.3). Catalysed by aldehyde dehydrogenase (NAD+): SLG_07270, SLG_12020, SLG_20400, SLG_27920, SLG_28320.
* Carboxyspermidine <=> Spermidine. Carboxyspermidine <=> Spermidine + CO2 (R09081, EC 4.1.1.96). Catalysed by carboxynorspermidine decarboxylase: SLG_24410.
* Spermidine <=> 1,3-Diaminopropane + 4-Aminobutyraldehyde. Spermidine + Oxygen + H2O <=> 1,3-Diaminopropane + 4-Aminobutyraldehyde + Hydrogen peroxide (R01914, EC 1.5.99.6). Catalysed by spermidine dehydrogenase: SLG_33610.
* Spermidine <=> 1,3-Diaminopropane + 4-Aminobutyraldehyde. Spermidine + Acceptor + H2O <=> 1,3-Diaminopropane + 4-Aminobutyraldehyde + Reduced acceptor (R01915, EC 1.5.99.6). Catalysed by spermidine dehydrogenase: SLG_33610.
* Agmatine <=> N1-[(S)-3-amino-3-carboxypropyl]agmatine. N1-[(S)-3-amino-3-carboxypropyl]agmatine + NADP+ + H2O <=> Agmatine + L-Aspartate 4-semialdehyde + NADPH + H+ (R13291, EC 1.5.1.55). Catalysed by carboxyaminopropylagmatine dehydrogenase: SLG_24390.
* N1-[(S)-3-amino-3-carboxypropyl]agmatine <=> N1-(3-Aminopropyl)agmatine. N1-[(S)-3-amino-3-carboxypropyl]agmatine <=> N1-(3-Aminopropyl)agmatine + CO2 (R13284, EC 4.1.1.127). Catalysed by carboxyaminopropylagmatine decarboxylase: SLG_24410.
* 5-Hydroxy-N-formylkynurenine <=> 5-Hydroxykynurenine. 5-Hydroxy-N-formylkynurenine + H2O <=> 5-Hydroxykynurenine + Formate (R04911, EC 3.5.1.9). Catalysed by arylformamidase: SLG_09430, SLG_12090.
* 3,4-Dihydroxymandelaldehyde <=> 3,4-Dihydroxyphenylethyleneglycol. 3,4-Dihydroxyphenylethyleneglycol + NAD+ <=> 3,4-Dihydroxymandelaldehyde + NADH + H+ (R04880, EC 1.1.1.1). Catalysed by S-(hydroxymethyl)glutathione dehydrogenase / alcohol dehydrogenase: SLG_09790, SLG_18870; alcohol dehydrogenase, propanol-preferring: adh, SLG_25300.
* N-Methylhydantoin <=> N-Carbamoylsarcosine. ATP + N-Methylhydantoin + 2 H2O <=> ADP + Orthophosphate + N-Carbamoylsarcosine (R03187, EC 3.5.2.14). Catalysed by N-methylhydantoinase A: SLG_18770; N-methylhydantoinase B: SLG_18760.
* L-Glutamate 5-semialdehyde <=> L-Glutamate. L-Glutamate 5-semialdehyde + NAD+ + H2O <=> L-Glutamate + NADH + H+ (R00245, EC 1.2.1.88). Catalysed by RHH-type transcriptional regulator, proline utilization regulon repressor / proline dehydrogenase / delta 1-pyrroline-5-carboxylate dehydrogenase: putA.
* 3'-Phosphoadenylyl sulfate <=> Adenylyl sulfate. 3'-Phosphoadenylyl sulfate + H2O <=> Adenylyl sulfate + Orthophosphate (R00508, EC 3.1.3.7). Catalysed by 3'(2'), 5'-bisphosphate nucleotidase: SLG_22420.
* Parapyruvate <=> Pyruvate. Parapyruvate <=> 2 Pyruvate (R00008, EC 4.1.3.17). Catalysed by 4-hydroxy-4-methyl-2-oxoglutarate aldolase: SLG_07730, SLG_07740, ligK (SLG_12550), SLG_19050, SLG_19060.
* sn-Glycerol 3-phosphate <=> Glycerone phosphate. sn-Glycerol 3-phosphate + NAD+ <=> Glycerone phosphate + NADH + H+ (R00842, EC 1.1.1.94). Catalysed by glycerol-3-phosphate dehydrogenase (NAD(P)+): gpsA (SLG_00480).
* sn-Glycerol 3-phosphate <=> Glycerone phosphate. sn-Glycerol 3-phosphate + NADP+ <=> Glycerone phosphate + NADPH + H+ (R00844, EC 1.1.1.94). Catalysed by glycerol-3-phosphate dehydrogenase (NAD(P)+): gpsA.
